Pathway: Peptidoglycan biosynthesis - Kitasatospora sp. CMC57
KEGG pathway kic00550
Organism: Kitasatospora sp. CMC57 (Prokaryotes > Bacteria > Actinomycetota > Kitasatospora)
The steps and any description are KEGG's general ones. This genome's genes are matched to them by orthology.
Only part of this genome's gene assignments is listed here.
Class: Metabolism > Glycan biosynthesis and metabolism

Peptidoglycan is a macromolecule made of long aminosugar strands cross-linked by short peptides. It forms the cell wall in bacteria surrounding the cytoplasmic membrane. The glycan strands are typically comprised of repeating N-acetylglucosamine (GlcNAc) and N-acetylmuramic acid (MurNAc) disaccharides. Each MurNAc is linked to a peptide of three to five amino acid residues. Disaccharide subunits are first assembled on the cytoplasmic side of the bacterial membrane on a polyisoprenoid anchor (lipid I and II). Polymerization of disaccharide subunits by transglycosylases and cross-linking of glycan strands by transpeptidases occur on the other side of the membrane. Bacterial cell wall biosynthesis inhibitors form a major class of antibiotics.

Reactions
  UDP-N-acetylmuramoyl-L-alanine => UDP-N-acetylmuramoyl-L-alanyl-D-glutamate. ATP + UDP-N-acetylmuramoyl-L-alanine + D-Glutamate <=> ADP + Orthophosphate + UDP-N-acetylmuramoyl-L-alanyl-D-glutamate (R02783, EC 6.3.2.9). Catalysed by UDP-N-acetylmuramoylalanine--D-glutamate ligase: murD (KCMC57_up48920).
  UDPMurNAc(oyl-L-Ala-D-gamma-Glu-L-Lys-D-Ala-D-Ala) + di-trans,poly-cis-Undecaprenyl phosphate => MurAc(oyl-L-Ala-D-gamma-Glu-L-Lys-D-Ala-D-Ala)-diphospho-undecaprenol. UDPMurNAc(oyl-L-Ala-D-gamma-Glu-L-Lys-D-Ala-D-Ala) + di-trans,poly-cis-Undecaprenyl phosphate <=> UMP + MurAc(oyl-L-Ala-D-gamma-Glu-L-Lys-D-Ala-D-Ala)-diphospho-undecaprenol (R05629, EC 2.7.8.13). Catalysed by phospho-N-acetylmuramoyl-pentapeptide-transferase: mraY (KCMC57_up48910).
  MurAc(oyl-L-Ala-D-gamma-Glu-L-Lys-D-Ala-D-Ala)-diphospho-undecaprenol => Undecaprenyl-diphospho-N-acetylmuramoyl-(N-acetylglucosamine)-L-alanyl-gamma-D-glutamyl-L-lysyl-D-alanyl-D-alanine. MurAc(oyl-L-Ala-D-gamma-Glu-L-Lys-D-Ala-D-Ala)-diphospho-undecaprenol + UDP-N-acetyl-alpha-D-glucosamine <=> Undecaprenyl-diphospho-N-acetylmuramoyl-(N-acetylglucosamine)-L-alanyl-gamma-D-glutamyl-L-lysyl-D-alanyl-D-alanine + UDP (R05662, EC 2.4.1.227). Catalysed by UDP-N-acetylglucosamine--N-acetylmuramyl-(pentapeptide) pyrophosphoryl-undecaprenol N-acetylglucosamine transferase: murG (KCMC57_up48940).
  UDP-N-acetylmuramoyl-L-alanyl-D-glutamyl-6-carboxy-L-lysyl-D-alanyl-D-alanine + di-trans,poly-cis-Undecaprenyl phosphate => Undecaprenyl-diphospho-N-acetylmuramoyl-L-alanyl-D-glutamyl-meso-2,6-diaminopimeloyl-D-alanyl-D-alanine. UDP-N-acetylmuramoyl-L-alanyl-D-glutamyl-6-carboxy-L-lysyl-D-alanyl-D-alanine + di-trans,poly-cis-Undecaprenyl phosphate <=> UMP + Undecaprenyl-diphospho-N-acetylmuramoyl-L-alanyl-D-glutamyl-meso-2,6-diaminopimeloyl-D-alanyl-D-alanine (R05630, EC 2.7.8.13). Catalysed by phospho-N-acetylmuramoyl-pentapeptide-transferase: mraY.
  Undecaprenyl-diphospho-N-acetylmuramoyl-L-alanyl-D-glutamyl-meso-2,6-diaminopimeloyl-D-alanyl-D-alanine => Undecaprenyl-diphospho-N-acetylmuramoyl-(N-acetylglucosamine)-L-alanyl-D-glutamyl-meso-2,6-diaminopimeloyl-D-alanyl-D-alanine. Undecaprenyl-diphospho-N-acetylmuramoyl-L-alanyl-D-glutamyl-meso-2,6-diaminopimeloyl-D-alanyl-D-alanine + UDP-N-acetyl-alpha-D-glucosamine <=> Undecaprenyl-diphospho-N-acetylmuramoyl-(N-acetylglucosamine)-L-alanyl-D-glutamyl-meso-2,6-diaminopimeloyl-D-alanyl-D-alanine + UDP (R05032, EC 2.4.1.227). Catalysed by UDP-N-acetylglucosamine--N-acetylmuramyl-(pentapeptide) pyrophosphoryl-undecaprenol N-acetylglucosamine transferase: murG.
  di-trans,poly-cis-Undecaprenyl diphosphate => di-trans,poly-cis-Undecaprenyl phosphate. di-trans,poly-cis-Undecaprenyl diphosphate + H2O <=> di-trans,poly-cis-Undecaprenyl phosphate + Orthophosphate (R05627, EC 3.6.1.27). Catalysed by undecaprenyl-diphosphatase: KCMC57_up29710.

Other genes on the map
  ftsI (KCMC57_up48880): cell division protein FtsI (penicillin-binding protein 3) [K03587; EC 3.4.16.4]
  mrdA (KCMC57_up44230): penicillin-binding protein 2 [K05515; EC 3.4.16.4]
  rodA (KCMC57_up44240): peptidoglycan glycosyltransferase [K05837; EC 2.4.99.28]
  KCMC57_up27940: hypothetical protein [K07258; EC 3.4.16.4]
